One subsystem of AGORA2 Staphylococcus aureus M0252, a genome-scale metabolic model of Staphylococcus aureus M0252, version 2.01: 24 reactions and 25 genes.

1. 5-deoxyadenosine nuclosidase
   5-Deoxyadenosine + H2O → 5-deoxyribose + Adenine  (cytosol)

2. acetylornithine transaminase, EC 2.6.1.11
   N(2)-acetyl-L-ornithine + 2-Oxoglutarate ⇌ 2-acetamido-5-oxopentanoate + L-glutamate  (cytosol)
   Genes: 1157019.3.1132_7.peg

3. ornithine transacetylase, EC 2.3.1.35
   N(2)-acetyl-L-ornithine + L-glutamate ⇌ N-acetyl-L-glutamate(2-) + Ornithine  (cytosol)
   Genes: 1157019.3.277_17.peg

4. acetylglutamate kinase, EC 2.7.2.8
   N-acetyl-L-glutamate(2-) + ATP → N-acetyl-L-gamma-glutamyl phosphate(3-) + ADP  (cytosol)
   Genes: 1157019.3.1131_19_1.peg

5. ornithine transaminase, EC 2.6.1.13
   2-Oxoglutarate + Ornithine → L-Glutamate 5-semialdehyde + L-glutamate  (cytosol)
   Genes: SY9_RS09705

6. Adenosylmethionine Decarboxylase, EC 4.1.1.50
   S-Adenosyl-L-methionine + H+ → S-Adenosylmethioninamine + CO2  (cytosol)

7. allophanate hydrolase, EC 3.5.1.54
   Allophanate + H2O + 3 H+ → 2 CO2 + 2 Ammonium  (cytosol)
   Genes: (SY9_RS12280 or SY9_RS16570) and (SY9_RS12285 or SY9_RS16565)

8. amidase, EC 3.5.1.4
   4-Guanidinobutanamide + H2O → 4-Guanidinobutanoate + Ammonium  (cytosol)
   Genes: SY9_RS05480

9. amidase, EC 3.5.1.4
   H2O + 2-Phenylacetamide → Ammonium + phenylacetate  (cytosol)
   Genes: SY9_RS05480

10. amidase, EC 3.5.1.4
   Acetamide + H2O → Acetate + Ammonium  (cytosol)
   Genes: SY9_RS05480

11. amidase, EC 3.5.1.4
   Acrylamide + H2O → acrylate + Ammonium  (cytosol)
   Genes: SY9_RS05480

12. Arginine deiminase, EC 3.5.3.6
   L-arginine + H2O → L-citrulline + Ammonium  (cytosol)
   Genes: SY9_RS08460

13. arginine decarboxylase, EC 4.1.1.19
   L-arginine + H+ → agmatinium(2+) + CO2  (cytosol)
   Genes: SY9_RS11040

14. agmatinase, EC 3.5.3.11
   agmatinium(2+) + H2O → Putrescine + Urea  (cytosol)

15. urease, EC 3.5.1.5
   H2O + 2 H+ + Urea → CO2 + 2 Ammonium  (cytosol)
   Genes: (SY9_RS06750 and SY9_RS06760 and SY9_RS06755) or (SY9_RS06770 and SY9_RS06765 and SY9_RS06775 and SY9_RS06780)

16. Carbamate kinase, EC 2.7.2.2
   ATP + CO2 + Ammonium ⇌ ADP + Carbamoyl phosphate + 2 H+  (cytosol)
   Genes: SY9_RS14390 or SY9_RS08445

17. L-Erythro-4-Hydroxyglutamate:2-Oxoglutarate Aminotransferase, EC 2.6.1.1
   2-Oxoglutarate + erythro-4-hydroxy-L-glutamate(1-) → 4-hydroxy-2-oxoglutarate(2-) + L-glutamate  (cytosol)
   Genes: SY9_RS05415

18. methylthioadenosine nucleosidase, EC 3.2.2.16
   5-Methylthioadenosine + H2O → 5-Methylthio-D-ribose + Adenine  (cytosol)
   Genes: SY9_RS16515 and SY9_RS16515

19. Nitric Oxide Synthase (Intermediate Forming), EC 1.14.13.39
   L-arginine + H+ + NADPH + O2 → H2O + NADP+ + N-(omega)-Hydroxyarginine  (cytosol)
   Genes: SY9_RS05310

20. N-(omega)-Hydroxyarginine,NADPH:oxygen oxidoreductase (nitric-oxide-forming), EC 1.14.13.165
   NADPH + 2 N-(omega)-Hydroxyarginine + 2 O2 → 2 L-citrulline + 2 H2O + H+ + NADP+ + 2 Nitric oxide  (cytosol)
   Genes: SY9_RS05310

21. L-ProlineNADP+ 5-oxidoreductase, EC 1.5.1.2
   NADP+ + L-proline ⇌ 1-Pyrroline-5-carboxylate + 2 H+ + NADPH  (cytosol)
   Genes: SY9_RS16050

22. L-ProlineNAD+ 5-Oxidoreductase, EC 1.5.1.2, 1.5.99.8
   NAD+ + L-proline → 1-Pyrroline-5-carboxylate + 2 H+ + NADH  (cytosol)
   Genes: SY9_RS16050

23. Proline Dehydrogenase, EC 1.5.-.-, 1.5.99.8
   FAD + L-proline → 1-Pyrroline-5-carboxylate + FADH2 + H+  (cytosol)
   Genes: SY9_RS04395

24. Proline dehydrogenase (trans-4-Hydroxy-L-proline), EC 1.5.99.8
   trans-4-hydroxy-L-proline + FAD ⇌ L-1-Pyrroline-3-hydroxy-5-carboxylate + FADH2 + H+  (cytosol)
   Genes: SY9_RS04395

Genes: 1157019.3.1131_19_1.peg, 1157019.3.1132_7.peg, SY9_RS12280, SY9_RS16570, SY9_RS12285, SY9_RS16565, SY9_RS05480, SY9_RS08460, SY9_RS11040, SY9_RS14390, SY9_RS08445, SY9_RS05415, SY9_RS16515, SY9_RS05310, SY9_RS09705, 1157019.3.277_17.peg, SY9_RS16050, SY9_RS04395, SY9_RS06750, SY9_RS06760, SY9_RS06755, SY9_RS06770, SY9_RS06765, SY9_RS06775, SY9_RS06780

Subsystem: Arginine and proline metabolism